Phosphatidylcholine Biosynthesis PC(22:4(7Z,10Z,13Z,16Z)/15:0) (SMP0131213, PW132881)

Organism: Mus musculus
Category: Metabolite Pathway / Metabolic
Propagated by homology from PW015755

Description:
Phosphatidylcholines (PC) are a class of phospholipids that incorporate a phosphocholine headgroup into a diacylglycerol backbone. They are the most abundant phospholipid in eukaryotic cell membranes and has both structural and signalling roles. In eukaryotes, there exist two phosphatidylcholine biosynthesis pathways: the Kennedy pathway and the methylation pathway. The Kennedy pathway begins with the direct phosphorylation of free choline into phosphocholine followed by conversion into CDP-choline and subsequently phosphatidylcholine. It is the major synthesis route in animals. The methylation pathway involves the 3 successive methylations of phosphatidylethanolamine to form phosphatidylcholine. The first reaction of the Kennedy pathway involves the cytosol-localized enzyme choline/ethanolamine kinase catalyzing the conversion of choline into phosphocholine. Second, choline-phosphate cytidylyltransferase, localized to the endoplasmic reticulum membrane, catalyzes the conversion of phosphocholine to CDP-choline. Last, choline/ethanolaminephosphotransferase catalyzes phosphatidylcholine biosynthesis from CDP-choline. It requires either magnesium or manganese ions as cofactors. A parallel Kennedy pathway forms phosphatidylethanolamine from ethanolamine - the only difference being a different enzyme, ethanolamine-phosphate cytidylyltransferase, catalyzing the second step. Phosphatidylethanolamine is also synthesized from phosphatidylserine in the mitochondrial membrane by phosphatidylserine decarboxylase. Phosphatidylethanolamine funnels into the methylation pathway in which phosphatidylethanolamine N-methyltransferase (PEMT) then catalyzes three sequential N-methylation steps to convert phosphatidylethanolamine to phosphatidylcholine. PEMT uses S-adenosyl-L-methionine as a methyl donor.

Reactions among these elements:
1. Ethanolamine + Adenosine triphosphate => O-Phosphoethanolamine + Adenosine diphosphate + Hydrogen Ion; enzyme: Choline/ethanolamine kinase (Chka)
2. Cytidine triphosphate + O-Phosphoethanolamine => Pyrophosphate + CDP-ethanolamine; enzyme: Ethanolamine-phosphate cytidylyltransferase (Pcyt2)
3. CDP-ethanolamine + DG(22:4(7Z,10Z,13Z,16Z)/15:0/0:0) => Cytidine monophosphate + PE(22:4(7Z,10Z,13Z,16Z)/15:0); enzyme: Choline/ethanolaminephosphotransferase
4. S-Adenosylmethionine + PE(22:4(7Z,10Z,13Z,16Z)/15:0) => S-Adenosylhomocysteine + PE-NMe(22:4(7Z,10Z,13Z,16Z)/15:0); enzyme: Phosphatidylethanolamine N-methyltransferase
5. PE-NMe(22:4(7Z,10Z,13Z,16Z)/15:0) + S-Adenosylmethionine => PE-NMe2(22:4(7Z,10Z,13Z,16Z)/15:0) + S-Adenosylhomocysteine; enzyme: Phosphatidylethanolamine N-methyltransferase
6. S-Adenosylmethionine + PE-NMe2(22:4(7Z,10Z,13Z,16Z)/15:0) => S-Adenosylhomocysteine + PC(22:4(7Z,10Z,13Z,16Z)/15:0); enzyme: Phosphatidylethanolamine N-methyltransferase
7. Choline + Adenosine triphosphate => Phosphorylcholine + Adenosine diphosphate; enzyme: Choline/ethanolamine kinase (Chka)
8. Phosphorylcholine + Cytidine triphosphate + Hydrogen Ion => CDP-Choline + Pyrophosphate; enzyme: Choline-phosphate cytidylyltransferase (Pcyt1a)
9. CDP-Choline + DG(22:4(7Z,10Z,13Z,16Z)/15:0/0:0) => Cytidine monophosphate + Hydrogen Ion + PC(22:4(7Z,10Z,13Z,16Z)/15:0); enzyme: Choline/ethanolaminephosphotransferase
10. PS(22:4(7Z,10Z,13Z,16Z)/15:0) => PE(22:4(7Z,10Z,13Z,16Z)/15:0) + Carbon dioxide; enzyme: Phosphatidylserine decarboxylase

Proteins:
Ethanolamine-phosphate cytidylyltransferase (Pcyt2, Q922E4); Phosphatidylethanolamine N-methyltransferase (Pemt, Q61907); Phosphatidylethanolamine N-methyltransferase (Pemt, Q8R0I1); Choline-phosphate cytidylyltransferase; Choline/ethanolamine kinase; Choline/EthanolaminePhosphoTransferase

Genes in the diagram:
Chka, Cept1

Metabolites:
Adenosine diphosphate; Adenosine triphosphate; Carbon dioxide; CDP-Choline; CDP-ethanolamine; Choline; Cytidine monophosphate; Cytidine triphosphate; DG(22:4(7Z,10Z,13Z,16Z)/15:0/0:0); Ethanolamine; Hydrogen Ion; O-Phosphoethanolamine; PC(22:4(7Z,10Z,13Z,16Z)/15:0); PE(22:4(7Z,10Z,13Z,16Z)/15:0); PE-NMe(22:4(7Z,10Z,13Z,16Z)/15:0); PE-NMe2(22:4(7Z,10Z,13Z,16Z)/15:0); Phosphorylcholine; PS(22:4(7Z,10Z,13Z,16Z)/15:0); Pyrophosphate; S-Adenosylhomocysteine; S-Adenosylmethionine

References:
PMID 8307580, PMID 7918629, PMID 9148929, PMID 15489334, PMID 21183079, PMID 9714798, PMID 10706593, PMID 19468303